Vitamin B12 metabolism in Shewanella baltica
Subsystem of Shewanella_baltica_S30_bc25_testmultiplegenomes (TheMEMOLab/SalmonMicrobialGenomeAtlas_SMGA), a genome-scale metabolic model of Shewanella baltica. It holds 17 reactions and 12 genes.

reaction | equation | compartment | EC | gene rule | PMID
Cobinamide adenyltransferase | ATP + Cobinamide + H+ ⇌ Adenosyl cobinamide + triphosphate(5-) | cytosol | 2.5.1.17 | Shewanella_baltica_S30_bc25__testmultiplegenomes.RAST.CDS.3588 or Shewanella_baltica_S30_bc25__testmultiplegenomes.RAST.CDS.3588 | -
Adenosyl cobinamide kinase | Adenosyl cobinamide + ATP → Adenosyl cobinamide phosphate + ADP + H+ | cytosol | 2.7.1.156 | Shewanella_baltica_S30_bc25__testmultiplegenomes.RAST.CDS.3590 | -
Adenosyl cobinamide phosphate guanyltransferase | Adenosyl cobinamide phosphate + GTP + H+ → Adenosine-GDP-cobinamide + Diphosphate | cytosol | 2.7.7.62 | Shewanella_baltica_S30_bc25__testmultiplegenomes.RAST.CDS.3590 | -
Adenosylcobalamin 5-phosphate synthase | Adenosine-GDP-cobinamide + N1-(alpha-D-ribosyl)-5,6-dimethylbenzimidazole → Adenosylcobalamin + GMP + H+ | cytosol | 2.7.8.26 | Shewanella_baltica_S30_bc25__testmultiplegenomes.RAST.CDS.3591 | -
cob(I)alamin adenosyltransferase | ATP + Cob(I)alamin + H+ ⇌ Adenosylcobalamin + triphosphate(5-) | cytosol | 2.5.1.17 | Shewanella_baltica_S30_bc25__testmultiplegenomes.RAST.CDS.3588 | -
Adenosyl cobinamide kinase (GTP) | Adenosyl cobinamide + GTP → Adenosyl cobinamide phosphate + GDP + H+ | cytosol | - | Shewanella_baltica_S30_bc25__testmultiplegenomes.RAST.CDS.3590 | -
Oxygen Independent coproporphyrinogen-III oxidase | 2 S-Adenosyl-L-methionine + Coproporphyrinogen III → 2 CO2 + 2 5-Deoxyadenosine + 2 L-methionine + Protoporphyrinogen IX | cytosol | 1.3.98.3, 1.3.99.22 | Shewanella_baltica_S30_bc25__testmultiplegenomes.RAST.CDS.4609 | -
protoporphyrinogen oxidase (anaerobic) | 3 Fumarate + Protoporphyrinogen IX → Protoporphyrin + 3 Succinate | cytosol | 1.3.3.4 | Shewanella_baltica_S30_bc25__testmultiplegenomes.RAST.CDS.3643 or Shewanella_baltica_S30_bc25__testmultiplegenomes.RAST.CDS.23 or Shewanella_baltica_S30_bc25__testmultiplegenomes.RAST.CDS.25 | -
cob(I)yrinic acid a,c-diamide adenosyltransferase | ATP + Cob(I)yrinate a,c diamide + H+ → Adenosyl cobyrinate diamide + triphosphate(5-) | cytosol | 2.5.1.17 | Shewanella_baltica_S30_bc25__testmultiplegenomes.RAST.CDS.3588 | -
adenosylcobyric acid synthase (glutamine-hydrolysing) | Adenosyl cobyrinate diamide + 4 ATP + 4 L-glutamine + 4 H2O → adenosyl-cobyric acid + 4 ADP + 4 L-glutamate + 4 H+ + 4 phosphate | cytosol | 6.3.5.10 | Shewanella_baltica_S30_bc25__testmultiplegenomes.RAST.CDS.3589 | -
adenosylcobinamide-phosphate synthase | adenosyl-cobyric acid + 1-Aminopropan-2-ol + ATP → Adenosyl cobinamide + ADP + H+ + phosphate | cytosol | 6.3.1.10 | Shewanella_baltica_S30_bc25__testmultiplegenomes.RAST.CDS.3331 | -
adenosylcobinamide-phosphate synthase | adenosyl-cobyric acid + D-1-Aminopropan-2-ol O-phosphate + ATP → Adenosyl cobinamide phosphate + ADP + H+ + phosphate | cytosol | 6.3.1.10 | Shewanella_baltica_S30_bc25__testmultiplegenomes.RAST.CDS.3331 | -
alpha-ribazole 5-phosphate phosphatase | N1-(5-Phospho-alpha-D-ribosyl)-5,6-dimethylbenzimidazole + H2O → phosphate + N1-(alpha-D-ribosyl)-5,6-dimethylbenzimidazole | cytosol | 3.1.3.73 | Shewanella_baltica_S30_bc25__testmultiplegenomes.RAST.CDS.3595 | -
S adenosyl L methionine uroporphyrinogen III C methyltransferase | S-Adenosyl-L-methionine + Uroporphyrinogen III ⇌ S-Adenosyl-L-homocysteine + H+ + Precorrin 1 | cytosol | - | Shewanella_baltica_S30_bc25__testmultiplegenomes.RAST.CDS.3655 | -
S adenosyl L methionine precorrin 1 C methyltransferase | S-Adenosyl-L-methionine + Precorrin 1 ⇌ S-Adenosyl-L-homocysteine + dihydrosirohydrochlorin | cytosol | - | Shewanella_baltica_S30_bc25__testmultiplegenomes.RAST.CDS.3655 | -
sirohydrochlorin dehydrogenase (NAD) | dihydrosirohydrochlorin + NAD+ → H+ + NADH + sirohydrochlorin | cytosol | 1.3.1.76 | Shewanella_baltica_S30_bc25__testmultiplegenomes.RAST.CDS.1570 | -
sirohydrochlorin ferrochelatase | Fe2+ + sirohydrochlorin → 3 H+ + Siroheme | cytosol | 4.99.1.4 | Shewanella_baltica_S30_bc25__testmultiplegenomes.RAST.CDS.1570 | -

Genes: Shewanella_baltica_S30_bc25__testmultiplegenomes.RAST.CDS.3590, Shewanella_baltica_S30_bc25__testmultiplegenomes.RAST.CDS.3331, Shewanella_baltica_S30_bc25__testmultiplegenomes.RAST.CDS.3589, Shewanella_baltica_S30_bc25__testmultiplegenomes.RAST.CDS.3591, Shewanella_baltica_S30_bc25__testmultiplegenomes.RAST.CDS.3588, Shewanella_baltica_S30_bc25__testmultiplegenomes.RAST.CDS.4609, Shewanella_baltica_S30_bc25__testmultiplegenomes.RAST.CDS.3655, Shewanella_baltica_S30_bc25__testmultiplegenomes.RAST.CDS.3643, Shewanella_baltica_S30_bc25__testmultiplegenomes.RAST.CDS.23, Shewanella_baltica_S30_bc25__testmultiplegenomes.RAST.CDS.25, Shewanella_baltica_S30_bc25__testmultiplegenomes.RAST.CDS.3595, Shewanella_baltica_S30_bc25__testmultiplegenomes.RAST.CDS.1570